peptidoglycan maturation (meso-diaminopimelate containing) in an organism or community that the file does not name
Subsystem of UTI89 (AuReMe/MeneVal), a genome-scale metabolic model of an organism or community that the file does not name. It holds 4 reactions and 12 genes.

1. hypothetical protein
   a nascent peptidoglycan with (L-alanyl-γ-D-glutamyl-meso-2,6-diaminopimeloyl-D-alanyl-D-alanine) pentapeptide + H2O => a nascent peptidoglycan with (L-alanyl-γ-D-glutamyl-meso-2,6-diaminopimeloyl-D-alanine) tetrapeptide + D-alanine  (cytosol)
   Genes: (UTI89_C4750) or (UTI89_C0842) or (UTI89_C3615) or (UTI89_C0634) or (UTI89_C0391) or (UTI89_C3894) or (UTI89_C0164) or (UTI89_C2208)

2. muramoyltetrapeptide carboxypeptidase
   H2O + a nascent peptidoglycan with (L-alanyl-γ-D-glutamyl-meso-2,6-diaminopimeloyl-D-alanine) tetrapeptide => a nascent peptidoglycan with (L-alanyl-γ-D-glutamyl-meso-2,6-diaminopimelate) tripeptide + D-alanine  (cytosol)
   Genes: UTI89_C1378

3. monofunctional biosynthetic peptidoglycan transglycosylase
   a nascent peptidoglycan with (L-alanyl-γ-D-glutamyl-meso-2,6-diaminopimeloyl-D-alanyl-D-alanine) pentapeptide + ditrans,octacis-undecaprenyldiphospho-[(N-acetyl-β-D-glucosaminyl)-(1,4)-]-N-acetyl-α-D-muramoyl-L-alanyl-γ-D-glutamyl-meso-2,6-diaminopimeloyl-D-alanyl-D-alanine => a nascent peptidoglycan with (L-alanyl-γ-D-glutamyl-meso-2,6-diaminopimeloyl-D-alanyl-D-alanine) pentapeptide + di-trans,octa-cis-undecaprenyl diphosphate  (cytosol)
   Genes: (UTI89_C0164) or (UTI89_C3644) or (UTI89_C0093) or (UTI89_C3894)

4. peptidoglycan transpeptidase (Gram-negative bacteria)
   a peptidoglycan with (L-alanyl-γ-D-glutamyl-meso-2,6-diaminopimeloyl-D-alanine) tetrapeptide + a nascent peptidoglycan with (L-alanyl-γ-D-glutamyl-meso-2,6-diaminopimeloyl-D-alanyl-D-alanine) pentapeptide => a nascent peptidoglycan with D,D cross-links (meso-diaminopimelate containing) + D-alanine  (cytosol)
   Genes: (UTI89_C4750) or (UTI89_C0842) or (UTI89_C3615) or (UTI89_C0634) or (UTI89_C0391) or (UTI89_C0637) or (UTI89_C0093) or (UTI89_C3894) or (UTI89_C0164) or (UTI89_C2208)